A KEGG organism pathway
Organism: Cellvibrio sp. KY-YJ-3 (Prokaryotes > Bacteria > other Gammaproteobacteria > Cellvibrio)
The steps and any description are KEGG's general ones. This genome's genes are matched to them by orthology.

Reactions
- Daidzin => Daidzein. Daidzin + H2O <=> Daidzein + beta-D-Glucose (R13051, EC 3.2.1.21). Catalysed by beta-glucosidase: D0B88_05370, D0B88_11995, D0B88_04880.
- Genistin => Genistein. Genistin + H2O <=> Genistein + beta-D-Glucose (R13052, EC 3.2.1.21). Catalysed by beta-glucosidase: D0B88_05370, D0B88_11995, D0B88_04880.
- Isoquercitrin => Quercetin. Isoquercitrin + H2O <=> Quercetin + beta-D-Glucose (R13065, EC 3.2.1.21). Catalysed by beta-glucosidase: D0B88_05370, D0B88_11995, D0B88_04880.
- Naringenin 7-O-beta-D-glucoside => Naringenin. Naringenin 7-O-beta-D-glucoside + H2O <=> Naringenin + beta-D-Glucose (R13081, EC 3.2.1.21). Catalysed by beta-glucosidase: D0B88_05370, D0B88_11995, D0B88_04880.

Name of this pathway: Degradation of flavonoids - Cellvibrio sp. KY-YJ-3
KEGG pathway cek00946
Class: Metabolism > Biosynthesis of other secondary metabolites
